A KEGG organism pathway
Organism: Erythrobacter sp. KY5 (Prokaryotes > Bacteria > Alphaproteobacteria > Erythrobacter)
Projected from a reference pathway through KEGG orthologs, so not all of it need apply to this organism.
Only part of this genome's gene assignments is listed here.

Reactions:
Succinate + Quinone => Fumarate + Hydroquinone. Quinone + Succinate <=> Hydroquinone + Fumarate (R02164, EC 1.3.5.1). Catalysed by succinate dehydrogenase flavoprotein subunit: CD351_11025; succinate dehydrogenase iron-sulfur subunit: CD351_10675; succinate dehydrogenase cytochrome b subunit: sdhC (CD351_11035); succinate dehydrogenase membrane anchor subunit: sdhD (CD351_11030).
Ubiquinone + NADH + H+ => Ubiquinol + NAD+. Ubiquinone + NADH + H+ + 4 H+ <=> Ubiquinol + NAD+ + 4 H+ (R11945, EC 7.1.1.2). Catalysed by NADH-quinone oxidoreductase subunit A: CD351_10575; NADH-quinone oxidoreductase subunit B: CD351_10570; NADH-quinone oxidoreductase subunit C: CD351_10565; NADH-quinone oxidoreductase subunit D: CD351_10560; NADH-quinone oxidoreductase subunit E: CD351_10555; NADH-quinone oxidoreductase subunit F: CD351_10545; NADH-quinone oxidoreductase subunit G: CD351_10540; NADH-quinone oxidoreductase subunit H: CD351_10535; NADH-quinone oxidoreductase subunit I: CD351_10530; NADH-quinone oxidoreductase subunit J: CD351_10525; NADH-quinone oxidoreductase subunit K: CD351_10520; NADH-quinone oxidoreductase subunit L: CD351_10515; NADH-quinone oxidoreductase subunit M: CD351_10510; NADH-quinone oxidoreductase subunit N: CD351_10505.

Other genes on the map:
ccoN (CD351_04960): cytochrome-c oxidase, cbb3-type subunit I [K00404; EC 7.1.1.9]
ccoO (CD351_04965): cytochrome-c oxidase, cbb3-type subunit II [K00405]
ccoP (CD351_04975): cytochrome-c oxidase, cbb3-type subunit III [K00406]
CD351_04970: CcoQ/FixQ family Cbb3-type cytochrome c oxidase assembly chaperone [K00407]
petA (CD351_01510): ubiquinol-cytochrome c reductase iron-sulfur subunit [K00411; EC 7.1.1.8]
CD351_01505: cytochrome b [K00412]
CD351_01500: cytochrome c1 [K00413]
CD351_13725: RNA degradosome polyphosphate kinase [K00937; EC 2.7.4.1]
CD351_01020: inorganic pyrophosphatase [K01507; EC 3.6.1.1]
CD351_12640: F0F1 ATP synthase subunit alpha [K02111; EC 7.1.2.2, 7.2.2.1]
atpD (CD351_12650): F0F1 ATP synthase subunit beta [K02112; EC 7.1.2.2, 7.2.2.1]
atpC (CD351_12660): F-type H+-transporting ATPase subunit epsilon [K02114]
CD351_07185: protoheme IX farnesyltransferase [K02257; EC 2.5.1.141]
CD351_02245: heme A synthase [K02259; EC 1.17.99.9]
ctaD (CD351_07180): cytochrome c oxidase subunit I [K02274; EC 7.1.1.9]
coxB (CD351_07175): cytochrome c oxidase subunit II [K02275; EC 7.1.1.9]
CD351_07195: cytochrome c oxidase subunit 3 [K02276; EC 7.1.1.9]
CD351_07585: FAD-dependent oxidoreductase [K03885; EC 1.6.5.9]
CD351_11465: quinol oxidase [K03885; EC 1.6.5.9]
CD351_00615: hypothetical protein [K08738]
CD351_14015: cytochrome c family protein [K08738]
CD351_14075: hypothetical protein [K08738]
CD351_15350: cytochrome c family protein [K08738]
ppk2 (CD351_03060): polyphosphate kinase 2 [K22468; EC 2.7.4.34]

The pathway described above: Oxidative phosphorylation - Erythrobacter sp. KY5
KEGG pathway erk00190
Class: Metabolism > Energy metabolism

Modules complete in this genome:
Cytochrome c oxidase, cbb3-type (M00156)
NADH:quinone oxidoreductase, prokaryotes (M00144)
Succinate dehydrogenase, prokaryotes (M00149)
Cytochrome bc1 complex respiratory unit (M00151)
Cytochrome c oxidase, prokaryotes (M00155)
F-type ATPase, prokaryotes and chloroplasts (M00157)
